Pathway: Methane metabolism - Erythrobacter sp. 3-20A1M
KEGG pathway eryz00680
Organism: Erythrobacter sp. 3-20A1M (Prokaryotes > Bacteria > Alphaproteobacteria > Erythrobacter)
Genes are placed on KEGG's reference pathway by orthology. The organism may not use every step.
Only part of this genome's gene assignments is listed here.
Class: Metabolism > Energy metabolism

## Serine biosynthesis, glycerate-3P => serine (module M00020, complete in this genome)
1. 3-Phospho-D-glycerate => 3-Phosphonooxypyruvate. 3-Phospho-D-glycerate + NAD+ <=> 3-Phosphonooxypyruvate + NADH + H+ (R01513, EC 1.1.1.95). Catalysed by D-3-phosphoglycerate dehydrogenase / 2-oxoglutarate reductase: F7D01_02790.
2. 3-Phosphonooxypyruvate => O-Phospho-L-serine. O-Phospho-L-serine + 2-Oxoglutarate <=> 3-Phosphonooxypyruvate + L-Glutamate (R04173, EC 2.6.1.52). Catalysed by phosphoserine aminotransferase: F7D01_02795.
3. O-Phospho-L-serine => L-Serine. O-Phospho-L-serine + H2O <=> L-Serine + Orthophosphate (R00582, EC 3.1.3.3). Catalysed by phosphoserine phosphatase: serB (F7D01_00270).

## Further reactions
  Glycine => L-Serine. 5,10-Methylenetetrahydrofolate + Glycine + H2O <=> Tetrahydrofolate + L-Serine (R00945, EC 2.1.2.1). Catalysed by glycine hydroxymethyltransferase: F7D01_00175.
  2-Phospho-D-glycerate <=> Phosphoenolpyruvate. 2-Phospho-D-glycerate <=> Phosphoenolpyruvate + H2O (R00658, EC 4.2.1.11). Catalysed by enolase 1/2/3: F7D01_00095, F7D01_12560.
  Oxaloacetate => (S)-Malate. (S)-Malate + NAD+ <=> Oxaloacetate + NADH + H+ (R00342, EC 1.1.1.37). Catalysed by malate dehydrogenase: mdh (F7D01_01285).
  Acetate <=> Acetyl-CoA. ATP + Acetate + CoA <=> AMP + Diphosphate + Acetyl-CoA (R00235, EC 6.2.1.1). Catalysed by acetyl-CoA synthetase: acs (F7D01_07045).
  (2R)-3-Sulfolactate => 3-Sulfopyruvate. (2R)-3-Sulfolactate + NAD+ <=> 3-Sulfopyruvate + NADH + H+ (R07136, EC 1.1.1.37). Catalysed by malate dehydrogenase: mdh.
  Glycerone phosphate <=> D-Fructose 1,6-bisphosphate. D-Fructose 1,6-bisphosphate <=> Glycerone phosphate + D-Glyceraldehyde 3-phosphate (R01068, EC 4.1.2.13). Catalysed by fructose-bisphosphate aldolase, class I: F7D01_12595, F7D01_13970.
  D-Fructose 1,6-bisphosphate => D-Fructose 6-phosphate. D-Fructose 1,6-bisphosphate + H2O <=> D-Fructose 6-phosphate + Orthophosphate (R00762, EC 3.1.3.11). Catalysed by fructose-1,6-bisphosphatase II / sedoheptulose-1,7-bisphosphatase: glpX (F7D01_07115).
  D-Fructose 6-phosphate => D-Fructose 1,6-bisphosphate. ATP + D-Fructose 6-phosphate <=> ADP + D-Fructose 1,6-bisphosphate (R00756, EC 2.7.1.11). Catalysed by 6-phosphofructokinase 2: F7D01_12510.
  L-Serine => 5,10-Methylenetetrahydromethanopterin. L-Serine + 5,6,7,8-Tetrahydromethanopterin <=> 5,10-Methylenetetrahydromethanopterin + Glycine + H2O (R09099, EC 2.1.2.1). Catalysed by glycine hydroxymethyltransferase: F7D01_00175.
  2-Phospho-D-glycerate <=> 3-Phospho-D-glycerate (R01518, EC 5.4.2.11). Catalysed by 2,3-bisphosphoglycerate-dependent phosphoglycerate mutase: gpmA (F7D01_06940).
  Coenzyme F420 => Reduced coenzyme F420. Coenzyme F420 + Hydrogen <=> Reduced coenzyme F420 (R03025, EC 1.12.98.1). Catalysed by coenzyme F420 hydrogenase subunit beta: F7D01_05370.
  S-(Hydroxymethyl)glutathione => S-Formylglutathione. S-(Hydroxymethyl)glutathione + NAD+ <=> S-Formylglutathione + NADH + H+ (R06983, EC 1.1.1.284). Catalysed by S-(hydroxymethyl)glutathione dehydrogenase / alcohol dehydrogenase: F7D01_09965, F7D01_10030.
  S-Formylglutathione => Formate. S-Formylglutathione + H2O <=> Formate + Glutathione (R00527, EC 3.1.2.12). Catalysed by S-formylglutathione hydrolase: fghA (F7D01_09950).

## Modules complete in this genome
  Serine biosynthesis, glycerate-3P => serine (M00020)
